Metabolic pathways - Ferrovibrio terrae (part 2 of 8)
KEGG pathway fer01100
Organism: Ferrovibrio terrae (Prokaryotes > Bacteria > Alphaproteobacteria > Ferrovibrio)
Genes are placed on KEGG's reference pathway by orthology. The organism may not use every step.

Histidine biosynthesis, PRPP => histidine (module M00026, complete in this genome)
Step 3: Phosphoribosyl-AMP <=> 5-(5-Phospho-D-ribosylaminoformimino)-1-(5-phosphoribosyl)-imidazole-4-carboxamide. Phosphoribosyl-AMP + H2O <=> 5-(5-Phospho-D-ribosylaminoformimino)-1-(5-phosphoribosyl)-imidazole-4-carboxamide (R04037, EC 3.5.4.19). Catalysed by phosphoribosyl-AMP cyclohydrolase: hisI (FNB15_00640).
Step 4: 5-(5-Phospho-D-ribosylaminoformimino)-1-(5-phosphoribosyl)-imidazole-4-carboxamide <=> N-(5'-Phospho-D-1'-ribulosylformimino)-5-amino-1-(5''-phospho-D-ribosyl)-4-imidazolecarboxamide (R04640, EC 5.3.1.16). Catalysed by phosphoribosylformimino-5-aminoimidazole carboxamide ribotide isomerase: hisA (FNB15_06160).
Step 5: N-(5'-Phospho-D-1'-ribulosylformimino)-5-amino-1-(5''-phospho-D-ribosyl)-4-imidazolecarboxamide <=> D-erythro-1-(Imidazol-4-yl)glycerol 3-phosphate. N-(5'-Phospho-D-1'-ribulosylformimino)-5-amino-1-(5''-phospho-D-ribosyl)-4-imidazolecarboxamide + L-Glutamine <=> D-erythro-1-(Imidazol-4-yl)glycerol 3-phosphate + 1-(5'-Phosphoribosyl)-5-amino-4-imidazolecarboxamide + L-Glutamate (R04558, EC 4.3.2.10). Catalysed by imidazole glycerol-phosphate synthase subunit HisF: hisF (FNB15_06150); imidazole glycerol-phosphate synthase subunit HisH: hisH (FNB15_06170).
Step 6: D-erythro-1-(Imidazol-4-yl)glycerol 3-phosphate <=> 3-(Imidazol-4-yl)-2-oxopropyl phosphate. D-erythro-1-(Imidazol-4-yl)glycerol 3-phosphate <=> 3-(Imidazol-4-yl)-2-oxopropyl phosphate + H2O (R03457, EC 4.2.1.19). Catalysed by imidazoleglycerol-phosphate dehydratase: hisB (FNB15_06180).
Step 7: 3-(Imidazol-4-yl)-2-oxopropyl phosphate <=> L-Histidinol phosphate. L-Histidinol phosphate + 2-Oxoglutarate <=> 3-(Imidazol-4-yl)-2-oxopropyl phosphate + L-Glutamate (R03243, EC 2.6.1.9). Catalysed by histidinol-phosphate aminotransferase: FNB15_03815.
Step 8: L-Histidinol phosphate <=> L-Histidinol. L-Histidinol phosphate + H2O <=> L-Histidinol + Orthophosphate (R03013, EC 3.1.3.15). Catalysed by histidinol-phosphatase: hisN (FNB15_02145), hisN (FNB15_03335).
Step 9: L-Histidinol <=> L-Histidinal. L-Histidinol + NAD+ <=> L-Histidinal + NADH + H+ (R03012, EC 1.1.1.23). Catalysed by histidinol dehydrogenase: hisD (FNB15_05315).
Step 10: L-Histidinal <=> L-Histidine. L-Histidinal + H2O + NAD+ <=> L-Histidine + NADH + H+ (R01163, EC 1.1.1.23). Catalysed by histidinol dehydrogenase: hisD.

Lysine biosynthesis, succinyl-DAP pathway, aspartate => lysine (module M00016, complete in this genome)
Step 1: L-Aspartate <=> 4-Phospho-L-aspartate. ATP + L-Aspartate <=> ADP + 4-Phospho-L-aspartate (R00480, EC 2.7.2.4). Catalysed by aspartate kinase: FNB15_11385.
Step 2: 4-Phospho-L-aspartate <=> L-Aspartate 4-semialdehyde. L-Aspartate 4-semialdehyde + Orthophosphate + NADP+ <=> 4-Phospho-L-aspartate + NADPH + H+ (R02291, EC 1.2.1.11). Catalysed by aspartate-semialdehyde dehydrogenase: FNB15_04040.
Step 3: L-Aspartate 4-semialdehyde <=> (2S,4S)-4-Hydroxy-2,3,4,5-tetrahydrodipicolinate. L-Aspartate 4-semialdehyde + Pyruvate <=> (2S,4S)-4-Hydroxy-2,3,4,5-tetrahydrodipicolinate + H2O (R10147, EC 4.3.3.7). Catalysed by 4-hydroxy-tetrahydrodipicolinate synthase: FNB15_07600, FNB15_10150, FNB15_17090.
Step 4: (2S,4S)-4-Hydroxy-2,3,4,5-tetrahydrodipicolinate <=> 2,3,4,5-Tetrahydrodipicolinate. 2,3,4,5-Tetrahydrodipicolinate + NAD+ + H2O <=> (2S,4S)-4-Hydroxy-2,3,4,5-tetrahydrodipicolinate + NADH + H+ (R04198, EC 1.17.1.8). Catalysed by 4-hydroxy-tetrahydrodipicolinate reductase: FNB15_11220. Alternatively: 2,3,4,5-Tetrahydrodipicolinate + NADP+ + H2O <=> (2S,4S)-4-Hydroxy-2,3,4,5-tetrahydrodipicolinate + NADPH + H+ (R04199, EC 1.17.1.8). Catalysed by 4-hydroxy-tetrahydrodipicolinate reductase: FNB15_11220.
Step 5: 2,3,4,5-Tetrahydrodipicolinate <=> N-Succinyl-2-L-amino-6-oxoheptanedioate. Succinyl-CoA + 2,3,4,5-Tetrahydrodipicolinate + H2O <=> CoA + N-Succinyl-2-L-amino-6-oxoheptanedioate (R04365, EC 2.3.1.117). Catalysed by 2,3,4,5-tetrahydropyridine-2,6-dicarboxylate N-succinyltransferase: dapD (FNB15_11035).
Step 6: N-Succinyl-2-L-amino-6-oxoheptanedioate <=> N-Succinyl-LL-2,6-diaminoheptanedioate. N-Succinyl-LL-2,6-diaminoheptanedioate + 2-Oxoglutarate <=> N-Succinyl-2-L-amino-6-oxoheptanedioate + L-Glutamate (R04475, EC 2.6.1.17). Catalysed by acetylornithine/N-succinyldiaminopimelate aminotransferase: FNB15_10585; N-succinyldiaminopimelate aminotransferase: FNB15_09035.
Step 7: N-Succinyl-LL-2,6-diaminoheptanedioate <=> LL-2,6-Diaminoheptanedioate. N-Succinyl-LL-2,6-diaminoheptanedioate + H2O <=> Succinate + LL-2,6-Diaminoheptanedioate (R02734, EC 3.5.1.18). Catalysed by succinyl-diaminopimelate desuccinylase: dapE (FNB15_08340).
Step 8: LL-2,6-Diaminoheptanedioate <=> meso-2,6-Diaminoheptanedioate (R02735, EC 5.1.1.7). Catalysed by diaminopimelate epimerase: FNB15_10960.
Step 9: meso-2,6-Diaminoheptanedioate <=> L-Lysine. meso-2,6-Diaminoheptanedioate <=> L-Lysine + CO2 (R00451, EC 4.1.1.20). Catalysed by diaminopimelate decarboxylase: lysA (FNB15_03715).

Deoxyribonucleotide biosynthesis, ADP/GDP/CDP/UDP => dATP/dGTP/dCTP/dUTP (module M00053, complete in this genome)
Step 1: ADP <=> dADP. dADP + Thioredoxin disulfide + H2O <=> Thioredoxin + ADP (R02017, EC 1.17.4.1). Catalysed by ribonucleoside-diphosphate reductase alpha chain: FNB15_03780, FNB15_13580, FNB15_19160; ribonucleoside-diphosphate reductase beta chain: FNB15_13515.
Step 2: dADP <=> dATP. ATP + dADP <=> ADP + dATP (R01137, EC 2.7.4.6). Catalysed by nucleoside-diphosphate kinase: FNB15_19280.
Step 3: New starting compound: GDP <=> dGDP. dGDP + Thioredoxin disulfide + H2O <=> GDP + Thioredoxin (R02019, EC 1.17.4.1). Catalysed by ribonucleoside-diphosphate reductase alpha chain: FNB15_03780, FNB15_13580, FNB15_19160; ribonucleoside-diphosphate reductase beta chain: FNB15_13515.
Step 4: dGDP <=> dGTP. ATP + dGDP <=> ADP + dGTP (R01857, EC 2.7.4.6). Catalysed by nucleoside-diphosphate kinase: FNB15_19280.
Step 5: New starting compound: CDP <=> dCDP. dCDP + Thioredoxin disulfide + H2O <=> Thioredoxin + CDP (R02024, EC 1.17.4.1). Catalysed by ribonucleoside-diphosphate reductase alpha chain: FNB15_03780, FNB15_13580, FNB15_19160; ribonucleoside-diphosphate reductase beta chain: FNB15_13515.
Step 6: dCDP <=> dCTP. ATP + dCDP <=> ADP + dCTP (R02326, EC 2.7.4.6). Catalysed by nucleoside-diphosphate kinase: FNB15_19280.
Step 7: New starting compound: UDP <=> dUDP. dUDP + Thioredoxin disulfide + H2O <=> Thioredoxin + UDP (R02018, EC 1.17.4.1). Catalysed by ribonucleoside-diphosphate reductase alpha chain: FNB15_03780, FNB15_13580, FNB15_19160; ribonucleoside-diphosphate reductase beta chain: FNB15_13515.
Step 8: dUDP <=> dUTP. ATP + dUDP <=> ADP + dUTP (R02331, EC 2.7.4.6). Catalysed by nucleoside-diphosphate kinase: FNB15_19280.

Shikimate pathway, phosphoenolpyruvate + erythrose-4P => chorismate (module M00022, complete in this genome)
Step 1: Phosphoenolpyruvate + D-Erythrose 4-phosphate <=> 2-Dehydro-3-deoxy-D-arabino-heptonate 7-phosphate. Phosphoenolpyruvate + D-Erythrose 4-phosphate + H2O <=> 2-Dehydro-3-deoxy-D-arabino-heptonate 7-phosphate + Orthophosphate (R01826, EC 2.5.1.54). Catalysed by 3-deoxy-7-phosphoheptulonate synthase: FNB15_13405.
Step 2: 2-Dehydro-3-deoxy-D-arabino-heptonate 7-phosphate <=> 3-Dehydroquinate. 2-Dehydro-3-deoxy-D-arabino-heptonate 7-phosphate <=> 3-Dehydroquinate + Orthophosphate (R03083, EC 4.2.3.4). Catalysed by 3-dehydroquinate synthase: FNB15_09290.
Step 3: 3-Dehydroquinate <=> 3-Dehydroshikimate. 3-Dehydroquinate <=> 3-Dehydroshikimate + H2O (R03084, EC 4.2.1.10). Catalysed by 3-dehydroquinate dehydratase II: aroQ (FNB15_06795), aroQ (FNB15_19115).
Step 4: 3-Dehydroshikimate <=> Shikimate. Shikimate + NADP+ <=> 3-Dehydroshikimate + NADPH + H+ (R02413, EC 1.1.1.25). Catalysed by shikimate dehydrogenase: FNB15_06365.
Step 5: Shikimate <=> Shikimate 3-phosphate. ATP + Shikimate <=> ADP + Shikimate 3-phosphate (R02412, EC 2.7.1.71). Catalysed by shikimate kinase: FNB15_09285.
Step 6: Shikimate 3-phosphate <=> 5-O-(1-Carboxyvinyl)-3-phosphoshikimate. Phosphoenolpyruvate + Shikimate 3-phosphate <=> Orthophosphate + 5-O-(1-Carboxyvinyl)-3-phosphoshikimate (R03460, EC 2.5.1.19). Catalysed by 3-phosphoshikimate 1-carboxyvinyltransferase: aroA (FNB15_08445).
Step 7: 5-O-(1-Carboxyvinyl)-3-phosphoshikimate <=> Chorismate. 5-O-(1-Carboxyvinyl)-3-phosphoshikimate <=> Chorismate + Orthophosphate (R01714, EC 4.2.3.5). Catalysed by chorismate synthase: aroC (FNB15_07205).

UDP-MurNAc biosynthesis, Fru-6P => UDP-MurNAc (module M00995, complete in this genome)
Step 1: D-Fructose 6-phosphate <=> D-Glucosamine 6-phosphate. L-Glutamine + D-Fructose 6-phosphate <=> L-Glutamate + D-Glucosamine 6-phosphate (R00768, EC 2.6.1.16). Catalysed by glutamine---fructose-6-phosphate transaminase (isomerizing): glmS (FNB15_19045).
Step 2: D-Glucosamine 6-phosphate <=> alpha-D-Glucosamine 1-phosphate. alpha-D-Glucosamine 1-phosphate <=> D-Glucosamine 6-phosphate (R02060, EC 5.4.2.10). Catalysed by phosphoglucosamine mutase: FNB15_01900.
Step 3: alpha-D-Glucosamine 1-phosphate <=> N-Acetyl-alpha-D-glucosamine 1-phosphate. Acetyl-CoA + alpha-D-Glucosamine 1-phosphate <=> CoA + N-Acetyl-alpha-D-glucosamine 1-phosphate (R05332, EC 2.3.1.157). Catalysed by bifunctional UDP-N-acetylglucosamine pyrophosphorylase / glucosamine-1-phosphate N-acetyltransferase: glmU (FNB15_19050).
Step 4: N-Acetyl-alpha-D-glucosamine 1-phosphate <=> UDP-N-acetyl-alpha-D-glucosamine. UTP + N-Acetyl-alpha-D-glucosamine 1-phosphate <=> Diphosphate + UDP-N-acetyl-alpha-D-glucosamine (R00416, EC 2.7.7.23). Catalysed by bifunctional UDP-N-acetylglucosamine pyrophosphorylase / glucosamine-1-phosphate N-acetyltransferase: glmU.
Step 5: UDP-N-acetyl-alpha-D-glucosamine <=> UDP-N-acetyl-3-(1-carboxyvinyl)-D-glucosamine. Phosphoenolpyruvate + UDP-N-acetyl-alpha-D-glucosamine <=> UDP-N-acetyl-3-(1-carboxyvinyl)-D-glucosamine + Orthophosphate (R00660, EC 2.5.1.7). Catalysed by UDP-N-acetylglucosamine 1-carboxyvinyltransferase: murA (FNB15_05330).
Step 6: UDP-N-acetyl-3-(1-carboxyvinyl)-D-glucosamine <=> UDP-N-acetylmuramate. UDP-N-acetylmuramate + NAD+ <=> UDP-N-acetyl-3-(1-carboxyvinyl)-D-glucosamine + NADH + H+ (R03191, EC 1.3.1.98). Catalysed by UDP-N-acetylmuramate dehydrogenase: murB (FNB15_13315). Alternatively: UDP-N-acetylmuramate + NADP+ <=> UDP-N-acetyl-3-(1-carboxyvinyl)-D-glucosamine + NADPH + H+ (R03192, EC 1.3.1.98). Catalysed by UDP-N-acetylmuramate dehydrogenase: murB.

Tryptophan biosynthesis, chorismate => tryptophan (module M00023, complete in this genome)
Step 1: Chorismate <=> Anthranilate. Chorismate + Ammonia <=> Anthranilate + Pyruvate + H2O (R00985, EC 4.1.3.27). Catalysed by anthranilate synthase component I: FNB15_14860; anthranilate synthase component II: FNB15_17160. Alternatively: Chorismate + L-Glutamine <=> Anthranilate + Pyruvate + L-Glutamate (R00986, EC 4.1.3.27). Catalysed by anthranilate synthase component I: FNB15_14860; anthranilate synthase component II: FNB15_17160.
Step 2: Anthranilate <=> N-(5-Phospho-D-ribosyl)anthranilate. N-(5-Phospho-D-ribosyl)anthranilate + Diphosphate <=> Anthranilate + 5-Phospho-alpha-D-ribose 1-diphosphate (R01073, EC 2.4.2.18). Catalysed by anthranilate phosphoribosyltransferase: trpD (FNB15_17165).
Step 3: N-(5-Phospho-D-ribosyl)anthranilate <=> 1-(2-Carboxyphenylamino)-1-deoxy-D-ribulose 5-phosphate (R03509, EC 5.3.1.24). Catalysed by phosphoribosylanthranilate isomerase: FNB15_11455.
Step 4: 1-(2-Carboxyphenylamino)-1-deoxy-D-ribulose 5-phosphate <=> Indoleglycerol phosphate. 1-(2-Carboxyphenylamino)-1-deoxy-D-ribulose 5-phosphate <=> Indoleglycerol phosphate + CO2 + H2O (R03508, EC 4.1.1.48). Catalysed by indole-3-glycerol phosphate synthase: trpC (FNB15_17170).
Step 5: Indoleglycerol phosphate <=> L-Tryptophan. L-Serine + Indoleglycerol phosphate <=> L-Tryptophan + D-Glyceraldehyde 3-phosphate + H2O (R02722, EC 4.2.1.20). Catalysed by tryptophan synthase alpha chain: FNB15_11445; tryptophan synthase beta chain: trpB (FNB15_11450).

Ornithine biosynthesis, glutamate => ornithine (module M00028, complete in this genome)
Step 1: L-Glutamate <=> N-Acetyl-L-glutamate. Acetyl-CoA + L-Glutamate <=> CoA + N-Acetyl-L-glutamate (R00259, EC 2.3.1.1). Catalysed by glutamate N-acetyltransferase / amino-acid N-acetyltransferase: argJ (FNB15_01335).
Step 2: N-Acetyl-L-glutamate <=> N-Acetyl-L-glutamate 5-phosphate. ATP + N-Acetyl-L-glutamate <=> ADP + N-Acetyl-L-glutamate 5-phosphate (R02649, EC 2.7.2.8). Catalysed by acetylglutamate kinase: argB (FNB15_09365).
Step 3: N-Acetyl-L-glutamate 5-phosphate <=> N-Acetyl-L-glutamate 5-semialdehyde. N-Acetyl-L-glutamate 5-semialdehyde + Orthophosphate + NADP+ <=> N-Acetyl-L-glutamate 5-phosphate + NADPH + H+ (R03443, EC 1.2.1.38). Catalysed by N-acetyl-gamma-glutamyl-phosphate reductase: FNB15_17150.
Step 4: N-Acetyl-L-glutamate 5-semialdehyde <=> N-Acetylornithine. N-Acetylornithine + 2-Oxoglutarate <=> N-Acetyl-L-glutamate 5-semialdehyde + L-Glutamate (R02283, EC 2.6.1.11). Catalysed by acetylornithine/N-succinyldiaminopimelate aminotransferase: FNB15_10585.
Step 5: N-Acetylornithine <=> L-Ornithine. N-Acetylornithine + H2O <=> Acetate + L-Ornithine (R00669, EC 3.5.1.16). Catalysed by acetylornithine deacetylase: FNB15_02865, argE (FNB15_11165), argE (FNB15_18735). Alternatively: N-Acetylornithine + L-Glutamate <=> L-Ornithine + N-Acetyl-L-glutamate (R02282, EC 2.3.1.35). Catalysed by glutamate N-acetyltransferase / amino-acid N-acetyltransferase: argJ.

Glycolysis, core module involving three-carbon compounds (module M00002, complete in this genome)
Step 1: Glycerone phosphate <=> D-Glyceraldehyde 3-phosphate. D-Glyceraldehyde 3-phosphate <=> Glycerone phosphate (R01015, EC 5.3.1.1). Catalysed by triosephosphate isomerase (TIM): FNB15_14870.
Step 2: D-Glyceraldehyde 3-phosphate <=> 3-Phospho-D-glyceroyl phosphate. D-Glyceraldehyde 3-phosphate + Orthophosphate + NAD+ <=> 3-Phospho-D-glyceroyl phosphate + NADH + H+ (R01061, EC 1.2.1.12). Catalysed by glyceraldehyde 3-phosphate dehydrogenase (phosphorylating): gap (FNB15_11885).
Step 3: 3-Phospho-D-glyceroyl phosphate <=> 3-Phospho-D-glycerate. ATP + 3-Phospho-D-glycerate <=> ADP + 3-Phospho-D-glyceroyl phosphate (R01512, EC 2.7.2.3). Catalysed by phosphoglycerate kinase: FNB15_11880.
Step 4: 3-Phospho-D-glycerate <=> 2-Phospho-D-glycerate. 2-Phospho-D-glycerate <=> 3-Phospho-D-glycerate (R01518, EC 5.4.2.12). Catalysed by 2,3-bisphosphoglycerate-independent phosphoglycerate mutase: FNB15_08500.
Step 5: 2-Phospho-D-glycerate <=> Phosphoenolpyruvate. 2-Phospho-D-glycerate <=> Phosphoenolpyruvate + H2O (R00658, EC 4.2.1.11). Catalysed by enolase 1/2/3: FNB15_14890.
Step 6: Phosphoenolpyruvate <=> Pyruvate. ATP + Pyruvate <=> ADP + Phosphoenolpyruvate (R00200, EC 2.7.1.40). Catalysed by pyruvate kinase: pyk (FNB15_20740).

Threonine biosynthesis, aspartate => homoserine => threonine (module M00018, complete in this genome)
Step 1: L-Aspartate <=> 4-Phospho-L-aspartate. Reaction R00480 (FNB15_11385), as in step 1 of module M00016.
Step 2: 4-Phospho-L-aspartate <=> L-Aspartate 4-semialdehyde. Reaction R02291 (FNB15_04040), as in step 2 of module M00016.
Step 3: L-Aspartate 4-semialdehyde <=> L-Homoserine. L-Homoserine + NAD+ <=> L-Aspartate 4-semialdehyde + NADH + H+ (R01773, EC 1.1.1.3). Catalysed by homoserine dehydrogenase: FNB15_15800. Alternatively: L-Homoserine + NADP+ <=> L-Aspartate 4-semialdehyde + NADPH + H+ (R01775, EC 1.1.1.3). Catalysed by homoserine dehydrogenase: FNB15_15800.
Step 4: L-Homoserine <=> O-Phospho-L-homoserine. ATP + L-Homoserine <=> ADP + O-Phospho-L-homoserine (R01771, EC 2.7.1.39). Catalysed by homoserine kinase type II: FNB15_12250.
Step 5: O-Phospho-L-homoserine <=> L-Threonine. O-Phospho-L-homoserine + H2O <=> L-Threonine + Orthophosphate (R01466, EC 4.2.3.1). Catalysed by threonine synthase: FNB15_05125, FNB15_12215.

Pyrimidine deoxyribonucleotide biosynthesis, UDP => dTTP (module M00938, complete in this genome)
Step 1: UDP <=> dUDP. Reaction R02018 (FNB15_03780, FNB15_13580, FNB15_19160, FNB15_13515), as in step 7 of module M00053.
Step 2: dUDP <=> dUTP. Reaction R02331 (FNB15_19280), as in step 8 of module M00053.
Step 3: dUTP <=> dUMP. dUTP + H2O <=> dUMP + Diphosphate (R02100, EC 3.6.1.23). Catalysed by dUTP diphosphatase: FNB15_08635.
Step 4: dUMP <=> dTMP. 5,10-Methylenetetrahydrofolate + dUMP + NADPH + H+ <=> Tetrahydrofolate + dTMP + NADP+ (R06613, EC 2.1.1.148). Catalysed by thymidylate synthase (FAD): FNB15_10980.
Step 5: dTMP <=> dTDP. ATP + dTMP <=> ADP + dTDP (R02094, EC 2.7.4.9). Catalysed by dTMP kinase: FNB15_18155.
Step 6: dTDP <=> dTTP. ATP + dTDP <=> ADP + dTTP (R02093, EC 2.7.4.6). Catalysed by nucleoside-diphosphate kinase: FNB15_19280.

Adenine ribonucleotide degradation, AMP => Urate (module M00958, complete in this genome)
Step 1: AMP <=> IMP. Reaction R00181. No gene is listed for this step.
Step 2: IMP <=> Inosine. IMP + H2O <=> Inosine + Orthophosphate (R01126, EC 3.1.3.5). Catalysed by 5'/3'-nucleotidase: surE (FNB15_16860).
Step 3: From the substrate of step 1: AMP <=> Adenosine. AMP + H2O <=> Adenosine + Orthophosphate (R00183, EC 3.1.3.5). Catalysed by 5'/3'-nucleotidase: surE.
Step 4: Adenosine <=> Inosine. Adenosine + H2O <=> Inosine + Ammonia (R01560, EC 3.5.4.4). Catalysed by purine-nucleoside/S-methyl-5'-thioadenosine phosphorylase / adenosine deaminase: pgeF (FNB15_12905).
Step 5: Inosine <=> Hypoxanthine. Inosine + Orthophosphate <=> Hypoxanthine + alpha-D-Ribose 1-phosphate (R01863, EC 2.4.2.1). Catalysed by purine-nucleoside/S-methyl-5'-thioadenosine phosphorylase / adenosine deaminase: pgeF.
Step 6: Hypoxanthine <=> Xanthine. Hypoxanthine + NAD+ + H2O <=> Xanthine + NADH + H+ (R01768, EC 1.17.1.4). Catalysed by xanthine dehydrogenase small subunit: xdhA (FNB15_11065); xanthine dehydrogenase large subunit: xdhB (FNB15_11060).
Step 7: Xanthine <=> Urate. Xanthine + NAD+ + H2O <=> Urate + NADH + H+ (R02103, EC 1.17.1.4). Catalysed by xanthine dehydrogenase small subunit: xdhA; xanthine dehydrogenase large subunit: xdhB.

Guanine ribonucleotide biosynthesis, IMP => GDP,GTP (module M00050, complete in this genome)
Step 1: IMP <=> Xanthosine 5'-phosphate. IMP + NAD+ + H2O <=> Xanthosine 5'-phosphate + NADH + H+ (R01130, EC 1.1.1.205). Catalysed by IMP dehydrogenase: guaB (FNB15_19740).
Step 2: Xanthosine 5'-phosphate <=> GMP. ATP + Xanthosine 5'-phosphate + Ammonia <=> AMP + Diphosphate + GMP (R01230, EC 6.3.5.2). Catalysed by GMP synthase (glutamine-hydrolysing): FNB15_11200, guaA (FNB15_19720), FNB15_20085. Alternatively: ATP + Xanthosine 5'-phosphate + L-Glutamine + H2O <=> AMP + Diphosphate + GMP + L-Glutamate (R01231, EC 6.3.5.2). Catalysed by GMP synthase (glutamine-hydrolysing): FNB15_11200, guaA, FNB15_20085.
Step 3: GMP <=> GDP. ATP + GMP <=> ADP + GDP (R00332, EC 2.7.4.8). Catalysed by guanylate kinase: FNB15_19330.
Step 4: GDP <=> GTP. ATP + GDP <=> ADP + GTP (R00330, EC 2.7.4.6). Catalysed by nucleoside-diphosphate kinase: FNB15_19280.

Pyrimidine ribonucleotide biosynthesis, UMP => UDP/UTP,CDP/CTP (module M00052, complete in this genome)
Step 1: UMP <=> UDP. ATP + UMP <=> ADP + UDP (R00158, EC 2.7.4.22). Catalysed by uridylate kinase: FNB15_17585.
Step 2: UDP <=> UTP. ATP + UDP <=> ADP + UTP (R00156, EC 2.7.4.6). Catalysed by nucleoside-diphosphate kinase: FNB15_19280.
Step 3: UTP <=> CTP. ATP + UTP + Ammonia <=> ADP + Orthophosphate + CTP (R00571, EC 6.3.4.2). Catalysed by CTP synthase: FNB15_14885. Alternatively: ATP + UTP + L-Glutamine + H2O <=> ADP + Orthophosphate + CTP + L-Glutamate (R00573, EC 6.3.4.2). Catalysed by CTP synthase: FNB15_14885.
Step 4: CTP <=> CDP. ATP + CDP <=> ADP + CTP (R00570, EC 2.7.4.6). Catalysed by nucleoside-diphosphate kinase: FNB15_19280.

Histidine degradation, histidine => N-formiminoglutamate => glutamate (module M00045, complete in this genome)
Step 1: L-Histidine <=> Urocanate. L-Histidine <=> Urocanate + Ammonia (R01168, EC 4.3.1.3). Catalysed by histidine ammonia-lyase: FNB15_02920, hutH (FNB15_19570).
Step 2: Urocanate <=> 4-Imidazolone-5-propanoate. 4-Imidazolone-5-propanoate <=> Urocanate + H2O (R02914, EC 4.2.1.49). Catalysed by urocanate hydratase: hutU (FNB15_02915).
Step 3: 4-Imidazolone-5-propanoate <=> N-Formimino-L-glutamate. 4-Imidazolone-5-propanoate + H2O <=> N-Formimino-L-glutamate (R02288, EC 3.5.2.7). Catalysed by imidazolonepropionase: FNB15_11180.
Step 4: N-Formimino-L-glutamate <=> N-Formyl-L-glutamate. N-Formimino-L-glutamate + H2O <=> N-Formyl-L-glutamate + Ammonia (R02286, EC 3.5.3.13). Catalysed by formimidoylglutamate deiminase: FNB15_11170.
Step 5: N-Formyl-L-glutamate <=> L-Glutamate. N-Formyl-L-glutamate + H2O <=> Formate + L-Glutamate (R00525, EC 3.5.1.68). Catalysed by N-formylglutamate deformylase: hutG (FNB15_13080).

Pentose phosphate pathway, non-oxidative phase, fructose-6P => ribose-5P (module M00007, complete in this genome)
Step 1: D-Fructose 6-phosphate + D-Glyceraldehyde 3-phosphate <=> D-Erythrose 4-phosphate + D-Xylulose 5-phosphate (R01067, EC 2.2.1.1). Catalysed by transketolase: tkt (FNB15_00215).
Step 2: D-Erythrose 4-phosphate + D-Fructose 6-phosphate <=> Sedoheptulose 7-phosphate + D-Glyceraldehyde 3-phosphate. Sedoheptulose 7-phosphate + D-Glyceraldehyde 3-phosphate <=> D-Erythrose 4-phosphate + D-Fructose 6-phosphate (R08575, EC 2.2.1.2). Catalysed by transaldolase: fsa (FNB15_02195), FNB15_03205.
Step 3: Sedoheptulose 7-phosphate + D-Glyceraldehyde 3-phosphate <=> D-Ribose 5-phosphate + D-Xylulose 5-phosphate (R01641, EC 2.2.1.1). Catalysed by transketolase: tkt.
Step 4: D-Xylulose 5-phosphate <=> D-Ribulose 5-phosphate. D-Ribulose 5-phosphate <=> D-Xylulose 5-phosphate (R01529, EC 5.1.3.1). Catalysed by ribulose-phosphate 3-epimerase: FNB15_04960.
Step 5: D-Ribulose 5-phosphate <=> D-Ribose 5-phosphate. D-Ribose 5-phosphate <=> D-Ribulose 5-phosphate (R01056, EC 5.3.1.6). Catalysed by ribose 5-phosphate isomerase B: rpiB (FNB15_16515).

Coenzyme A biosynthesis, pantothenate => CoA (module M00120, complete in this genome)
Step 1: Pantothenate <=> D-4'-Phosphopantothenate. ATP + Pantothenate <=> ADP + D-4'-Phosphopantothenate (R03018, EC 2.7.1.33). Catalysed by type III pantothenate kinase: FNB15_17680.
Step 2: D-4'-Phosphopantothenate <=> (R)-4'-Phosphopantothenoyl-L-cysteine. CTP + D-4'-Phosphopantothenate + L-Cysteine <=> CMP + Diphosphate + (R)-4'-Phosphopantothenoyl-L-cysteine (R04231, EC 6.3.2.5). Catalysed by phosphopantothenoylcysteine decarboxylase / phosphopantothenate---cysteine ligase: FNB15_08630.
Step 3: (R)-4'-Phosphopantothenoyl-L-cysteine <=> Pantetheine 4'-phosphate. (R)-4'-Phosphopantothenoyl-L-cysteine <=> Pantetheine 4'-phosphate + CO2 (R03269, EC 4.1.1.36). Catalysed by phosphopantothenoylcysteine decarboxylase / phosphopantothenate---cysteine ligase: FNB15_08630.
Step 4: Pantetheine 4'-phosphate <=> Dephospho-CoA. ATP + Pantetheine 4'-phosphate <=> Diphosphate + Dephospho-CoA (R03035, EC 2.7.7.3). Catalysed by pantetheine-phosphate adenylyltransferase: coaD (FNB15_15050).
Step 5: Dephospho-CoA <=> CoA. ATP + Dephospho-CoA <=> ADP + CoA (R00130, EC 2.7.1.24). Catalysed by dephospho-CoA kinase: FNB15_06350.

Molybdenum cofactor biosynthesis, GTP => molybdenum cofactor (module M00880, complete in this genome)
Step 1: GTP <=> (8S)-3',8-Cyclo-7,8-dihydroguanosine 5'-triphosphate. GTP + S-Adenosyl-L-methionine + Reduced acceptor <=> (8S)-3',8-Cyclo-7,8-dihydroguanosine 5'-triphosphate + 5'-Deoxyadenosine + L-Methionine + Acceptor (R09394, EC 4.1.99.22). Catalysed by GTP 3',8-cyclase: moaA (FNB15_19400).
Step 2: (8S)-3',8-Cyclo-7,8-dihydroguanosine 5'-triphosphate <=> Precursor Z. (8S)-3',8-Cyclo-7,8-dihydroguanosine 5'-triphosphate + H2O <=> Precursor Z + Diphosphate (R11372, EC 4.6.1.17). Catalysed by cyclic pyranopterin monophosphate synthase: moaC (FNB15_17175).
Step 3: Precursor Z <=> Molybdopterin. Precursor Z + 2 Thiocarboxy-[sulfur-carrier protein] <=> Molybdopterin + 2 Sulfur-carrier protein (R09395, EC 2.8.1.12). Catalysed by molybdopterin synthase catalytic subunit: FNB15_12985.
Step 4: Molybdopterin <=> Adenylated molybdopterin. ATP + Molybdopterin <=> Diphosphate + Adenylated molybdopterin (R09726, EC 2.7.7.75). Catalysed by molybdopterin adenylyltransferase: moaB (FNB15_20600).
Step 5: Adenylated molybdopterin <=> Molybdoenzyme molybdenum cofactor. Adenylated molybdopterin + Molybdate <=> Molybdoenzyme molybdenum cofactor + AMP + H2O (R09735, EC 2.10.1.1). Catalysed by molybdopterin molybdotransferase: FNB15_17180, FNB15_20410.

GDP-D-Rha4N biosynthesis, Fru-6P => GDP-D-Rha4N (module M01006, complete in this genome)
Step 1: D-Fructose 6-phosphate <=> D-Mannose 6-phosphate. D-Mannose 6-phosphate <=> D-Fructose 6-phosphate (R00772, EC 5.3.1.8). Catalysed by mannose-1-phosphate guanylyltransferase / mannose-6-phosphate isomerase: FNB15_10725.
Step 2: D-Mannose 6-phosphate <=> D-Mannose 1-phosphate (R01818, EC 5.4.2.8). Catalysed by phosphomannomutase: FNB15_10710.
Step 3: D-Mannose 1-phosphate <=> GDP-mannose. GTP + D-Mannose 1-phosphate <=> Diphosphate + GDP-mannose (R00885, EC 2.7.7.13). Catalysed by mannose-1-phosphate guanylyltransferase / mannose-6-phosphate isomerase: FNB15_10725.
Step 4: GDP-mannose <=> GDP-4-dehydro-6-deoxy-D-mannose. GDP-mannose <=> GDP-4-dehydro-6-deoxy-D-mannose + H2O (R00888, EC 4.2.1.47). Catalysed by GDPmannose 4,6-dehydratase: gmd (FNB15_10785).
Step 5: GDP-4-dehydro-6-deoxy-D-mannose <=> GDP-4-amino-4,6-dideoxy-alpha-D-mannose. GDP-4-amino-4,6-dideoxy-alpha-D-mannose + 2-Oxoglutarate <=> GDP-4-dehydro-6-deoxy-D-mannose + L-Glutamate (R10460, EC 2.6.1.102). Catalysed by perosamine synthetase: FNB15_14465.

Adenine ribonucleotide biosynthesis, IMP => ADP,ATP (module M00049, complete in this genome)
Step 1: IMP <=> N6-(1,2-Dicarboxyethyl)-AMP. GTP + IMP + L-Aspartate <=> GDP + Orthophosphate + N6-(1,2-Dicarboxyethyl)-AMP (R01135, EC 6.3.4.4). Catalysed by adenylosuccinate synthase: FNB15_04460.
Step 2: N6-(1,2-Dicarboxyethyl)-AMP <=> AMP. N6-(1,2-Dicarboxyethyl)-AMP <=> Fumarate + AMP (R01083, EC 4.3.2.2). Catalysed by adenylosuccinate lyase: FNB15_09390.
Step 3: AMP <=> ADP. ATP + AMP <=> 2 ADP (R00127, EC 2.7.4.3). Catalysed by adenylate kinase: FNB15_17350.
Step 4: ADP <=> ATP. ATP + NDP <=> ADP + Nucleoside triphosphate (R00331, EC 2.7.4.6). Catalysed by nucleoside-diphosphate kinase: FNB15_19280.

CMP-KDO biosynthesis, ribulose-5P => CMP-KDO (module M00063, complete in this genome)
Step 1: D-Ribulose 5-phosphate <=> D-Arabinose 5-phosphate. D-Arabinose 5-phosphate <=> D-Ribulose 5-phosphate (R01530, EC 5.3.1.13). Catalysed by arabinose-5-phosphate isomerase: FNB15_12685.
Step 2: D-Arabinose 5-phosphate <=> 3-Deoxy-D-manno-octulosonate 8-phosphate. 3-Deoxy-D-manno-octulosonate 8-phosphate + Orthophosphate <=> Phosphoenolpyruvate + D-Arabinose 5-phosphate + H2O (R03254, EC 2.5.1.55). Catalysed by 2-dehydro-3-deoxyphosphooctonate aldolase (KDO 8-P synthase): FNB15_04150.
Step 3: 3-Deoxy-D-manno-octulosonate 8-phosphate <=> 3-Deoxy-D-manno-octulosonate. 3-Deoxy-D-manno-octulosonate 8-phosphate + H2O <=> 3-Deoxy-D-manno-octulosonate + Orthophosphate (R03350, EC 3.1.3.45). Catalysed by 3-deoxy-D-manno-octulosonate 8-phosphate phosphatase (KDO 8-P phosphatase): FNB15_10500.
Step 4: 3-Deoxy-D-manno-octulosonate <=> CMP-3-deoxy-D-manno-octulosonate. CTP + 3-Deoxy-D-manno-octulosonate <=> Diphosphate + CMP-3-deoxy-D-manno-octulosonate (R03351, EC 2.7.7.38). Catalysed by 3-deoxy-manno-octulosonate cytidylyltransferase (CMP-KDO synthetase): FNB15_02135.

Glycine cleavage system (module M00621, complete in this genome)
Step 1: Glycine + Lipoylprotein <=> [Protein]-S8-aminomethyldihydrolipoyllysine + CO2 (R03425, EC 1.4.4.2). Catalysed by glycine cleavage system P protein (glycine dehydrogenase) subunit 1: FNB15_00515; glycine cleavage system P protein (glycine dehydrogenase) subunit 2: FNB15_00520.
Step 2: [Protein]-S8-aminomethyldihydrolipoyllysine + Tetrahydrofolate <=> Dihydrolipoylprotein + 5,10-Methylenetetrahydrofolate + Ammonia (R04125, EC 2.1.2.10). Catalysed by glycine cleavage system T protein (aminomethyltransferase): gcvT (FNB15_00505).
Step 3: Dihydrolipoylprotein <=> Lipoylprotein. Dihydrolipoylprotein + NAD+ <=> Lipoylprotein + NADH + H+ (R03815, EC 1.8.1.4). Catalysed by dihydrolipoyl dehydrogenase: lpdA.
Step 4: From the substrate of step 2: Glycine + Tetrahydrofolate <=> Ammonia + 5,10-Methylenetetrahydrofolate. Glycine + Tetrahydrofolate + NAD+ <=> 5,10-Methylenetetrahydrofolate + Ammonia + CO2 + NADH + H+ (R01221, EC 1.4.1.27). Catalysed by glycine cleavage system P protein (glycine dehydrogenase) subunit 1: FNB15_00515; glycine cleavage system P protein (glycine dehydrogenase) subunit 2: FNB15_00520; dihydrolipoyl dehydrogenase: lpdA; glycine cleavage system T protein (aminomethyltransferase): gcvT; glycine cleavage system H protein: gcvH (FNB15_00510).

Leucine biosynthesis, 2-oxoisovalerate => 2-oxoisocaproate (module M00432, complete in this genome)
Step 1: 3-Methyl-2-oxobutanoic acid + Acetyl-CoA <=> alpha-Isopropylmalate. alpha-Isopropylmalate + CoA <=> Acetyl-CoA + 3-Methyl-2-oxobutanoic acid + H2O (R01213, EC 2.3.3.13). Catalysed by 2-isopropylmalate synthase: leuA (FNB15_00795), FNB15_00995, FNB15_13440.
Step 2: alpha-Isopropylmalate => (2R,3S)-3-Isopropylmalate. alpha-Isopropylmalate <=> 2-Isopropylmaleate + H2O (R03968, EC 4.2.1.33). Catalysed by 3-isopropylmalate/(R)-2-methylmalate dehydratase large subunit: leuC (FNB15_03980), FNB15_19985; 3-isopropylmalate/(R)-2-methylmalate dehydratase small subunit: leuD (FNB15_03985), FNB15_19980. Then: (2R,3S)-3-Isopropylmalate <=> 2-Isopropylmaleate + H2O (R04001, EC 4.2.1.33). Catalysed by 3-isopropylmalate/(R)-2-methylmalate dehydratase large subunit: leuC, FNB15_19985; 3-isopropylmalate/(R)-2-methylmalate dehydratase small subunit: leuD, FNB15_19980.
Step 3: (2R,3S)-3-Isopropylmalate <=> 4-Methyl-2-oxopentanoate. (2R,3S)-3-Isopropylmalate + NAD+ <=> (2S)-2-Isopropyl-3-oxosuccinate + NADH + H+ (R04426, EC 1.1.1.85). Catalysed by 3-isopropylmalate dehydrogenase: leuB (FNB15_03990). Then: 4-Methyl-2-oxopentanoate + CO2 <=> (2S)-2-Isopropyl-3-oxosuccinate (R01652). Non-enzymatic.

Fatty acid biosynthesis, initiation (module M00082, complete in this genome)
Step 1: Acetyl-CoA <=> Malonyl-CoA. ATP + Acetyl-CoA + HCO3- <=> ADP + Orthophosphate + Malonyl-CoA (R00742, EC 6.4.1.2). Catalysed by acetyl-CoA carboxylase, biotin carboxylase subunit: accC (FNB15_19125); acetyl-CoA carboxylase carboxyl transferase subunit alpha: FNB15_08290; acetyl-CoA carboxylase carboxyl transferase subunit beta: FNB15_11440; acetyl-CoA carboxylase biotin carboxyl carrier protein: accB (FNB15_19120).
Step 2: Malonyl-CoA <=> Malonyl-[acyl-carrier protein]. Malonyl-CoA + Acyl-carrier protein <=> CoA + Malonyl-[acyl-carrier protein] (R01626, EC 2.3.1.39). Catalysed by [acyl-carrier-protein] S-malonyltransferase: fabD (FNB15_19365).
Step 3: From the substrate of step 1: Acetyl-CoA <=> Acetyl-[acyl-carrier protein]. Reaction R01624. No gene is listed for this step.
Step 4: Acetyl-[acyl-carrier protein] + Malonyl-[acyl-carrier protein] <=> Acetoacetyl-[acp]. Reaction R04355 (fabB, fabF), as in step 1 of module M00083.
  Alternative to steps 3-4: Acetyl-CoA + Malonyl-[acyl-carrier protein] <=> Acetoacetyl-[acp]. Acetyl-CoA + Malonyl-[acyl-carrier protein] <=> Acetoacetyl-[acp] + CoA + CO2 (R10707, EC 2.3.1.180). Catalysed by 3-oxoacyl-[acyl-carrier-protein] synthase III: FNB15_16610.

dTDP-L-Rha biosynthesis, Glc-1P => dTDP-L-Rha (module M00793, complete in this genome)
Step 1: D-Glucose 1-phosphate <=> dTDP-glucose. dTTP + D-Glucose 1-phosphate <=> Diphosphate + dTDP-glucose (R02328, EC 2.7.7.24). Catalysed by glucose-1-phosphate thymidylyltransferase: rfbA (FNB15_01495).
